Mycobacterium tuberculosis iNJ661v (igemuoftATG/fba-database): Transport
Organism: Mycobacterium tuberculosis
101 reactions and 61 genes.

reaction | equation | compartment | EC | gene rule | PMID
ACYSBMNt: acysbmn transport mtb | acetyl-cystine-bimane [cytosol] <=> acetyl-cystine-bimane [extracellular space] | several | - | - | -
ALAt2r: L alanine reversible transport via proton symport | L-Alanine [extracellular space] + H [extracellular space] <=> L-Alanine [cytosol] + H [cytosol] | several | - | - | -
ARB_Dabc: L arabinose transport via ABC system | H2O [cytosol] + D-Arabinose [extracellular space] + ATP [cytosol] <=> D-Arabinose [cytosol] + H [cytosol] + ADP [cytosol] + Phosphate [cytosol] | several | - | - | -
ARBabc: L arabinose transport via ABC system | H2O [cytosol] + ATP [cytosol] + L-Arabinose [extracellular space] => Phosphate [cytosol] + H [cytosol] + ADP [cytosol] + L-Arabinose [cytosol] | several | 3.6.3.17 | - | -
ARBt2r: L arabinose transport via proton symport | H [extracellular space] + L-Arabinose [extracellular space] <=> L-Arabinose [cytosol] + H [cytosol] | several | - | - | -
ARGt5r: L arginine transport via diffusion | L-Arginine [extracellular space] <=> L-Arginine [cytosol] | several | - | rocE | -
ASNt2r: L asparagine reversible transport via proton symport | L-Asparagine [extracellular space] + H [extracellular space] <=> H [cytosol] + L-Asparagine [cytosol] | several | - | ansP1  or  ansP2 | -
ASPt2r: L aspartate reversible transport via proton symport | H [extracellular space] + L-Aspartate [extracellular space] <=> L-Aspartate [cytosol] + H [cytosol] | several | - | - | -
ATPS1: H exporting ATPase | H2O [cytosol] + ATP [cytosol] + H [cytosol] => 2 H [extracellular space] + ADP [cytosol] + Phosphate [cytosol] | several | 3.6.3.6 | atpB  and  atpE  and  atpF  and  atpH  and  atpA  and  atpG  and  atpD  and  atpC | -
BALAt2r: beta alanine reversible transport via proton symport | beta-Alanine [extracellular space] + H [extracellular space] <=> H [cytosol] + beta-Alanine [cytosol] | several | - | gabP | -
BMNt: bimane transport diffusion | bimane [cytosol] <=> bimane [extracellular space] | several | - | - | -
CAATPS: Ca ATPase | H2O [cytosol] + 2 Calcium [cytosol] + ATP [cytosol] => 2 Calcium [extracellular space] + H [extracellular space] + ADP [cytosol] + Phosphate [cytosol] | several | - | ctpI | -
CAt4: calcium transport inout via proton antiporter | H [extracellular space] + Calcium [cytosol] <=> Calcium [extracellular space] + H [cytosol] | several | - | chaA | -
CHLabc: choline transport via ABC system | H2O [cytosol] + ATP [cytosol] + Choline [extracellular space] => ADP [cytosol] + Choline [cytosol] + H [cytosol] + Phosphate [cytosol] | several | - | proZ  and  proW  and  proV  and  proX | -
CITabc: citrate transport via ABC system | H2O [cytosol] + ATP [cytosol] + Citrate [extracellular space] => Citrate [cytosol] + H [cytosol] + ADP [cytosol] + Phosphate [cytosol] | several | - | - | -
CO2t: CO2 transporter via diffusion | CO2 [extracellular space] <=> CO2 [cytosol] | several | - | - | -
COAt: CoA transporter | Coenzyme-A [extracellular space] <=> Coenzyme-A [cytosol] | several | - | - | -
COBALTt5: cobalt transport inout via permease no H | Co2 [cytosol] <=> Co2 [extracellular space] | several | - | corA | -
COt: CO transporter via diffusion | Carbon-monoxide [cytosol] <=> Carbon-monoxide [extracellular space] | several | - | - | -
CRNabc: L carnitine transport via ABC system | H2O [cytosol] + ATP [cytosol] + L-Carnitine [extracellular space] => L-Carnitine [cytosol] + H [cytosol] + ADP [cytosol] + Phosphate [cytosol] | several | - | proZ  and  proW  and  proV  and  proX | -
CYTDt2r: cytidine transport in via proton symport reversible | H [extracellular space] + Cytidine [extracellular space] <=> Cytidine [cytosol] + H [cytosol] | several | - | - | -
Clt: chlorideion transport out via diffusion | Chloride [extracellular space] <=> Chloride [cytosol] | several | - | Rv0143c | -
DALAt2r: D alanine transport via proton symport | D-Alanine [extracellular space] + H [extracellular space] <=> D-Alanine [cytosol] + H [cytosol] | several | - | cycA | -
DSERt2r: D serine transport via proton symport | D-Serine [extracellular space] + H [extracellular space] <=> H [cytosol] + D-Serine [cytosol] | several | - | cycA | -
ETHAt: ethanolamine transport via diffusion extracellular | Ethanolamine [extracellular space] <=> Ethanolamine [cytosol] | several | - | - | -
FE2abc: iron II transport via ABC system | H2O [cytosol] + ATP [cytosol] + Fe2 [extracellular space] => Fe2 [cytosol] + H [cytosol] + ADP [cytosol] + Phosphate [cytosol] | several | - | irtA  and  irtB | -
FE3abc: iron III transport via ABC system | H2O [cytosol] + ATP [cytosol] + Fe3 [extracellular space] => Fe3 [cytosol] + H [cytosol] + ADP [cytosol] + Phosphate [cytosol] | several | 3.6.3.30 | irtA  and  irtB | -
FUMt2r: fumarate reversible transport via symport | H [extracellular space] + Fumarate [extracellular space] <=> Fumarate [cytosol] + H [cytosol] | several | - | dctA | -
GALt2: D galactose transport in via proton symport | H [extracellular space] + D-Galactose [extracellular space] => D-Galactose [cytosol] + H [cytosol] | several | - | sugI | -
GLCabc: D glucose transport via ABC system | H2O [cytosol] + ATP [cytosol] + D-Glucose [extracellular space] => D-Glucose [cytosol] + H [cytosol] + ADP [cytosol] + Phosphate [cytosol] | several | 3.6.3.17 | sugA  and  sugB  and  sugC | - Closed in the default model.
GLUt2r: L glutamate transport via proton symport reversible | L-Glutamate [extracellular space] + H [extracellular space] <=> H [cytosol] + L-Glutamate [cytosol] | several | - | - | -
GLYBabc: Glycine betaine transport via ABC system | H2O [cytosol] + ATP [cytosol] + Glycine-betaine [extracellular space] => Glycine-betaine [cytosol] + H [cytosol] + ADP [cytosol] + Phosphate [cytosol] | several | - | proZ  and  proW  and  proV  and  proX | -
GLYC3Pabc: sn Glycerol 3 phosphate transport via ABC system | Glycerol-3-phosphate [extracellular space] + ATP [cytosol] + H2O [cytosol] => Glycerol-3-phosphate [cytosol] + H [cytosol] + ADP [cytosol] + Phosphate [cytosol] | several | 3.6.3.20 | ugpC  and  ugpB  and  ugpE  and  ugpA | -
GLYCt: glycerol transport via channel | Glycerol [cytosol] <=> Glycerol [extracellular space] | several | - | - | -
GLYt2r: glycine reversible transport via proton symport | Glycine [extracellular space] + H [extracellular space] <=> Glycine [cytosol] + H [cytosol] | several | - | cycA | -
GTHRDt2: glutathione transport | Reduced-glutathione [extracellular space] => Reduced-glutathione [cytosol] | several | - | - | -
H2CO3TP: H2CO3 transport | carbonic-acid [extracellular space] <=> carbonic-acid [cytosol] | several | - | - | -
H2Ot: H2O transport via diffusion | H2O [extracellular space] <=> H2O [cytosol] | several | - | - | -
H2St1: h2s transport | Hydrogen-sulfide [cytosol] => Hydrogen-sulfide [extracellular space] | several | - | - | -
H2td: hydrogen transport | H2 [cytosol] <=> H2 [extracellular space] | several | - | - | -
HDCAt2: Hexadecanoate transport via proton symport | Hexadecanoate-n-C160 [extracellular space] + H [extracellular space] => Hexadecanoate-n-C160 [cytosol] + H [cytosol] | several | - | - | -
HISt2r: L histidine reversible transport via proton symport | H [extracellular space] + L-Histidine [extracellular space] <=> L-Histidine [cytosol] + H [cytosol] | several | - | - | -
ID3ACALDt: Indoleacetaldehyde transport extracellular | Indole-3-acetaldehyde [cytosol] <=> Indole-3-acetaldehyde [extracellular space] | several | - | - | -
ILEt2r: L isoleucine reversible transport via proton symport | H [extracellular space] + L-Isoleucine [extracellular space] <=> L-Isoleucine [cytosol] + H [cytosol] | several | - | - | -
LCTSabc: lactose transport via ABC system import | H2O [cytosol] + ATP [cytosol] + Lactose [extracellular space] => Lactose [cytosol] + H [cytosol] + ADP [cytosol] + Phosphate [cytosol] | several | - | uspA  and  uspB  and  uspC | -
LEUt2r: L leucine reversible transport via proton symport | L-Leucine [extracellular space] + H [extracellular space] <=> H [cytosol] + L-Leucine [cytosol] | several | - | - | -
LYSt5r: L lysine transport via diffusion | L-Lysine [extracellular space] <=> L-Lysine [cytosol] | several | - | rocE | -
MALTHPabc: maltoheptaose transport via ABC system | H2O [cytosol] + ATP [cytosol] + Maltoheptaose [extracellular space] => H [cytosol] + ADP [cytosol] + Phosphate [cytosol] + Maltoheptaose [cytosol] | several | - | sugA  and  sugB  and  sugC | -
MALTabc: maltose transport via ABC system | H2O [cytosol] + ATP [cytosol] + Maltose [extracellular space] => H [cytosol] + ADP [cytosol] + Maltose [cytosol] + Phosphate [cytosol] | several | 3.6.3.19 | sugA  and  sugB  and  sugC | -
MALt2r: L malate reversible transport via proton symport | L-Malate [extracellular space] + H [extracellular space] <=> H [cytosol] + L-Malate [cytosol] | several | - | dctA | -
MEOHt2: Methanol diffusion | Methanol [extracellular space] <=> Methanol [cytosol] | several | - | - | -
METabc: L methionine transport via ABC system | H2O [cytosol] + ATP [cytosol] + L-Methionine [extracellular space] => L-Methionine [cytosol] + H [cytosol] + ADP [cytosol] + Phosphate [cytosol] | several | - | - | -
MGt5: magnesium transport inout via permease no H | magnesium [cytosol] <=> magnesium [extracellular space] | several | - | corA | -
NARK: nark | Nitrite [cytosol] <=> Nitrite [extracellular space] | several | - | narK3  or  narU  or  (narK2  and  narK1) | -
NAt3_1: sodium proton antiporter HNA is 11 | Sodium [cytosol] + H [extracellular space] => H [cytosol] + Sodium [extracellular space] | several | - | yjcE | - Closed in the default model.
NH4t: ammonia reversible transport | Ammonium [extracellular space] <=> Ammonium [cytosol] | several | - | amt | -
NO3t7: nitrate transport in via nitrite antiport | Nitrate [extracellular space] + Nitrite [cytosol] => Nitrite [extracellular space] + Nitrate [cytosol] | several | - | narK2  and  narK2 | -
NOt: NO transport diffusion | Nitric-oxide [extracellular space] <=> Nitric-oxide [cytosol] | several | - | - | -
O2t: o2 transport diffusion | O2 [extracellular space] <=> O2 [cytosol] | several | - | - | -
OCDCAt2: Octadecanoate transport via proton symport | octadecanoate-n-C180 [extracellular space] + H [extracellular space] => H [cytosol] + octadecanoate-n-C180 [cytosol] | several | - | - | -
ORNt: ornithine transport via diffusion extracellular to periplasm | Ornithine [extracellular space] <=> Ornithine [cytosol] | several | - | rocE | -
PACt2r: phenylacetate transport in via proton symporter | H [extracellular space] + Phenylacetic-acid [extracellular space] <=> Phenylacetic-acid [cytosol] + H [cytosol] | several | - | - | -
PDIMAT: pdima translocase | phthiocerol-dimycocerosate-A-Mtb [cytosol] => phthiocerol-dimycocerosate-A-Mtb [extracellular space] | several | - | lppX | -
PHDCAt: phenol palmitic acid via diffusion extracellular | phenol-palmitic-acid [extracellular space] <=> phenol-palmitic-acid [cytosol] | several | - | - | -
PHEt2r: L phenylalanine reversible transport via proton symport | H [extracellular space] + L-Phenylalanine [extracellular space] <=> H [cytosol] + L-Phenylalanine [cytosol] | several | - | - | -
PIabc: phosphate transport via ABC system | H2O [cytosol] + ATP [cytosol] + Phosphate [extracellular space] => H [cytosol] + ADP [cytosol] + 2 Phosphate [cytosol] | several | 3.6.3.27 | pstA2  or  phoT | -
PIt: Inorganic phosphate exchange diffusion | Phosphate [cytosol] <=> Phosphate [extracellular space] | several | - | pitA  and  pitB | -
PPAtr: Propionate transport diffusion | Propionate-n-C30 [extracellular space] <=> Propionate-n-C30 [cytosol] | several | - | - | -
PPDIMAT: ppdima translocase | phenol-phthiocerol-dimycocerosate-Mtb [cytosol] => phenol-phthiocerol-dimycocerosate-Mtb [extracellular space] | several | - | lppX | -
PROabc: L proline transport via ABC system | H2O [cytosol] + ATP [cytosol] + L-Proline [extracellular space] => H [cytosol] + ADP [cytosol] + L-Proline [cytosol] + Phosphate [cytosol] | several | - | proZ  and  proW  and  proV  and  proX | -
PROt2r: L proline reversible transport via proton symport | H [extracellular space] + L-Proline [extracellular space] <=> L-Proline [cytosol] + H [cytosol] | several | - | - | -
PYRt2r: pyruvate reversible transport via proton symport | H [extracellular space] + Pyruvate [extracellular space] <=> Pyruvate [cytosol] + H [cytosol] | several | - | nanT | -
RIBabc: D ribose transport via ABC system | H2O [cytosol] + ATP [cytosol] + D-Ribose [extracellular space] => D-Ribose [cytosol] + H [cytosol] + ADP [cytosol] + Phosphate [cytosol] | several | 3.6.3.17 | sugA  and  sugB  and  sugC | -
SERt2r: L serine reversible transport via proton symport | L-Serine [extracellular space] + H [extracellular space] <=> H [cytosol] + L-Serine [cytosol] | several | - | cycA | -
SKMt2: shikimate transport in via proton symport | Shikimate [extracellular space] + H [extracellular space] <=> Shikimate [cytosol] + H [cytosol] | several | - | Rv1200 | -
SULabc: sulfate transport via ABC system | H2O [cytosol] + ATP [cytosol] + Sulfate [extracellular space] => Sulfate [cytosol] + H [cytosol] + ADP [cytosol] + Phosphate [cytosol] | several | 3.6.3.25 | Rv1739c  or  (cysA1  and  cysW  and  cysT  and  subI) | -
THRt2r: L threonine reversible transport via proton symport | L-Threonine [extracellular space] + H [extracellular space] <=> H [cytosol] + L-Threonine [cytosol] | several | - | Rv3737 | -
TREabc: trehalose transport via ABC system | H2O [cytosol] + Trehalose [extracellular space] + ATP [cytosol] => Trehalose [cytosol] + H [cytosol] + ADP [cytosol] + Phosphate [cytosol] | several | - | sugA  and  sugB  and  sugC | -
TRPt2r: L tryptophan reversible transport via proton symport | H [extracellular space] + L-Tryptophan [extracellular space] <=> L-Tryptophan [cytosol] + H [cytosol] | several | - | - | -
TSULabc: thiosulfate transport via ABC system | H2O [cytosol] + ATP [cytosol] + Thiosulfate [extracellular space] => H [cytosol] + ADP [cytosol] + Phosphate [cytosol] + Thiosulfate [cytosol] | several | 3.6.3.25 | Rv1739c  or  (cysA1  and  cysW  and  cysT  and  subI) | -
TTDCAt2: Tetradecanoate transport via proton symport | tetradecanoate-n-C140 [extracellular space] + H [extracellular space] => tetradecanoate-n-C140 [cytosol] + H [cytosol] | several | - | - | -
TYRt2r: L tyrosine reversible transport via proton symport | L-Tyrosine [extracellular space] + H [extracellular space] <=> H [cytosol] + L-Tyrosine [cytosol] | several | - | - | -
VALt2r: L valine reversible transport via proton symport | L-Valine [extracellular space] + H [extracellular space] <=> L-Valine [cytosol] + H [cytosol] | several | - | - | -
XYLabc: D xylose transport via ABC system | H2O [cytosol] + ATP [cytosol] + D-Xylose [extracellular space] => D-Xylose [cytosol] + H [cytosol] + ADP [cytosol] + Phosphate [cytosol] | several | - | sugA  and  sugB  and  sugC | -
OCTAt2: Octanoate transport | octanoate-n-C80 [extracellular space] + H [extracellular space] => H [cytosol] + octanoate-n-C80 [cytosol] | several | - | - | -
DCAt2: Decanoate transport | Decanoate-n-C100 [extracellular space] + H [extracellular space] => H [cytosol] + Decanoate-n-C100 [cytosol] | several | - | - | -
DDCAt2: Dodecanoate transport | H [extracellular space] + Dodecanoate-n-C120 [extracellular space] => Dodecanoate-n-C120 [cytosol] + H [cytosol] | several | - | - | -
HDCEAt2: Hexadecenoate transport | H [extracellular space] + Hexadecenoate-n-C161 [extracellular space] => Hexadecenoate-n-C161 [cytosol] + H [cytosol] | several | - | - | -
OCDCEAt2: Octadecenoate transport | H [extracellular space] + octadecenoate-n-C181 [extracellular space] => octadecenoate-n-C181 [cytosol] + H [cytosol] | several | - | - | -
ARACHt2: Arachidic acid transport | H [extracellular space] + Arachidic-acid [extracellular space] => Arachidic-acid [cytosol] + H [cytosol] | several | - | - | -
TTCt2: Tetracosanoate transport | tetracosanoate-n-C240 [extracellular space] + H [extracellular space] => tetracosanoate-n-C240 [cytosol] + H [cytosol] | several | - | - | -
HEXCt2: Hexacosanoate transport | H [extracellular space] + hexacosanoate-n-C260 [extracellular space] => hexacosanoate-n-C260 [cytosol] + H [cytosol] | several | - | - | -
Cuabc: Copper transport via ABC system | H2O [cytosol] + ATP [cytosol] + Cu2 [extracellular space] => Cu2 [cytosol] + H [cytosol] + ADP [cytosol] + Phosphate [cytosol] | several | 3.6.3.4 | ctpB | -
Cut1: Copper export via ATPase | Cu2 [cytosol] + H2O [cytosol] + ATP [cytosol] => Cu2 [extracellular space] + H [cytosol] + ADP [cytosol] + Phosphate [cytosol] | several | 3.6.3, 3.6.3.4 | ctpB | -
Kabc: Potassium ABC transporter | H2O [cytosol] + ATP [cytosol] + potassium [extracellular space] => H [cytosol] + ADP [cytosol] + potassium [cytosol] + Phosphate [cytosol] | several | 3.6.3.10, 3.6.3.12 | kdpA  and  kdpB  and  kdpC | - Closed in the default model.
Kt3r: potassium proton antiporter | potassium [cytosol] + H [extracellular space] <=> potassium [extracellular space] + H [cytosol] | several | - | Rv3236c | -
NAKtr: potassium sodium antiporter | potassium [cytosol] + Sodium [extracellular space] <=> Sodium [cytosol] + potassium [extracellular space] | several | - | Rv3236c | -
L_LACt2r: L lactate reversible transport via proton symport | L-Lactate [extracellular space] + H [extracellular space] <=> L-Lactate [cytosol] + H [cytosol] | several | - | nanT | -
L_LACt3: L lactate transport out via proton antiport | H [extracellular space] + L-Lactate [cytosol] => L-Lactate [extracellular space] + H [cytosol] | several | - | Rv0191 | -
SUCCt2r: succinate transport via proton symport | H [extracellular space] + Succinate [extracellular space] <=> Succinate [cytosol] + H [cytosol] | several | - | dctA | -
TARTRt7: Tartratesuccinate antiporter | Succinate [cytosol] + L-tartrate [extracellular space] <=> Succinate [extracellular space] + L-tartrate [cytosol] | several | - | Rv1672c | -

Genes: rocE, ansP1, ansP2, atpB, atpE, atpF, atpH, atpA, atpG, atpD, atpC, gabP, ctpI, chaA, proZ, proW, proV, proX, corA, Rv0143c, ctpB, cycA, irtA, irtB, dctA, sugI, sugA, sugB, sugC, ugpC, ugpB, ugpE, ugpA, kdpA, kdpB, kdpC, Rv3236c, uspA, uspB, uspC, nanT, Rv0191, narK3, narU, narK2, narK1, yjcE, amt, lppX, pstA2, phoT, pitA, pitB, Rv1200, Rv1739c, cysA1, cysW, cysT, subI, Rv1672c, Rv3737